tRNA-uridine 2-thiolation and selenation (bacteria) in an organism or community that the file does not name
Subsystem of output_orthofinder_from_ec042 (PaulineGHG/aucomana), a genome-scale metabolic model of an organism or community that the file does not name. It holds 6 reactions and 4 genes.

1. tRNA 2-thiouridine synthesizin protein D (sulfurtransferase)
   a [TusA sulfur-carrier protein]-S-sulfanyl-L-cysteine + a [TusD]-L-cysteine => a [TusA]-L-cysteine + a [TusD sulfur-carrier protein]-S-sulfanyl-L-cysteine  (cytosol)
   Genes: SF3363

2. cysteine desulfurase
   L-cysteine + an [L-cysteine desulfurase]-L-cysteine => L-alanine + an [L-cysteine desulfurase]-S-sulfanyl-L-cysteine  (cytosol)
   Genes: SF2577

3. tRNA (5-methylaminomethyl-2-thiouridylate)-methyltransferase
   S-adenosyl-L-methionine + a 5-(aminomethyl)-2-thiouridine34 in tRNA => S-adenosyl-L-homocysteine + a 5-[(methylamino)methyl]-2-thiouridine34 in tRNA + H+  (cytosol)
   Genes: SF1152

4. tRNA 2-selenouridine synthase
   geranyl diphosphate + a 5-[(methylamino)methyl]-2-thiouridine34 in tRNA => a 5-methylaminomethyl-2-(S-geranyl)thiouridine34 in tRNA + diphosphate  (cytosol)
   Genes: SF0442

5. tRNA 2-selenouridine synthase
   a 5-methylaminomethyl-2-(S-geranyl)thiouridine34 in tRNA + selenophosphate => (2E)-3,7-dimethylocta-2,6-diene-1-thiol + a 5-methylaminomethyl-2-(Se-phospho)selenouridine34 in tRNA  (cytosol)
   Genes: SF0442

6. tRNA 2-selenouridine synthase
   a 5-methylaminomethyl-2-(Se-phospho)selenouridine34 in tRNA + H2O => a 5-methylaminomethyl-2-selenouridine34 in tRNA + phosphate  (cytosol)
   Genes: SF0442

Genes: SF3363, SF0442, SF2577, SF1152